One subsystem of RAW264_7_v2 (chebaleksandr/MACROPHAGE_BI_2018), a genome-scale metabolic model of Mus musculus: 25 reactions and 46 genes.

1. Myo Inositol 1 phosphate synthase, EC 5.5.1.4
   D-Glucose 6-phosphate -> 1D-myo-Inositol 1-phosphate  (cytoplasm)
   Genes: Isyna1

2. Myo-inositol 1-phosphatase, EC 3.1.3.25
   H2O + 1D-myo-Inositol 1-phosphate -> myo-Inositol + Phosphate  (cytoplasm)
   Genes: (Impa1) or (Impa2)

3. Myo-Inositol:oxygen oxidoreductase, EC 1.13.99.1
   myo-Inositol + O2 -> D-Glucuronate + H2O + H+  (cytoplasm)
   Genes: Miox

4. Phosphatidylinositol 4-phosphate phospholipase C
   H2O + 1-Phosphatidyl-1D-myo-inositol 4-phosphate (Homo sapiens) -> diacylglycerol (homo sapiens) + H+ + 1D-myo-Inositol 1;4-bisphosphate  (cytoplasm)
   Genes: (Plcb1) or (Plcg2) or (S0001) or (Plcz1) or (Plcb2) or (Plcd4) or (Plcg1) or (Plch1) or (Plce1) or (Plcd3) or (Plcb4) or (Plch2) or (Plcb3) or (Plcg1) or (Plcb4) or (Plcxd2) or (Plcb1) or (Plcd1)

5. D-myo-Inositol-1,4-bisphosphate 1-phosphohydrolase, EC 3.1.3.57
   H2O + 1D-myo-Inositol 1;4-bisphosphate -> 1D-myo-Inositol 4-phosphate + Phosphate  (cytoplasm)
   Genes: Inpp1

6. 1D-myo-Inositol 4-phosphate phosphohydrolase, EC 3.1.3.25
   H2O + 1D-myo-Inositol 4-phosphate -> myo-Inositol + Phosphate  (cytoplasm)
   Genes: (Impa1) or (Impa2)

7. Phosphatidylinositol 5-kinase
   ATP + phosphatidylinositol (homo sapiens) -> ADP + H+ + 1-Phosphatidyl-1D-myo-inositol 5-phosphate (Homo sapiens)  (cytoplasm)
   Genes: (Pip5k1a) or (Pip5k1c) or (Pip5k1b)

8. Phosphatidylinositol-5-phosphate 4-kinase
   ATP + 1-Phosphatidyl-1D-myo-inositol 5-phosphate (Homo sapiens) -> ADP + H+ + phosphatidylinositol 4;5-bisphosphate (Homo sapiens)  (cytoplasm)
   Genes: (Pi4ka) or (Pi4k2a) or (Pi4kb)

9. Phosphatidylinositol 4,5-bisphosphate 3-kinase
   ATP + phosphatidylinositol 4;5-bisphosphate (Homo sapiens) -> ADP + H+ + phosphatidylinositol-3;4;5-trisphosphate (Homo sapiens)  (cytoplasm)
   Genes: (Pik3ca and Pik3r3) or (Pik3cd and Pik3r1) or (Pik3ca and Pik3r1) or (Pik3r1 and Pik3cb) or (Pik3cd and Pik3r1) or (Hcst and Pik3cg) or (Pik3cd and Pik3r2) or (Pik3cb and Pik3r1) or (Pik3r3 and Pik3cb) or (Pik3r2 and Pik3cb) or (Pik3cb and Pik3r1) or (Pik3ca and Pik3r1) or (Pik3r1 and Pik3ca) or (Pik3r5 and Pik3cg) or (Pik3cd and Pik3r3) or (Pik3r1 and Pik3cd) or (Pik3r2 and Pik3ca)

10. Phosphatidylinositol-3,4,5-trisphosphate 3-phosphatase
   H2O + phosphatidylinositol-3;4;5-trisphosphate (Homo sapiens) -> phosphatidylinositol 4;5-bisphosphate (Homo sapiens) + Phosphate  (cytoplasm)
   Genes: Pten

11. Phosphatidylinositol 4,5-bisphosphate phospholipase C
   H2O + phosphatidylinositol 4;5-bisphosphate (Homo sapiens) -> diacylglycerol (homo sapiens) + H+ + 1D-myo-Inositol 1;4;5-trisphosphate  (cytoplasm)
   Genes: (Plch2) or (Plcb4) or (Plcd1) or (Plcd3) or (Plcz1) or (Plcd4) or (S0001) or (Plcb3) or (Plcb4) or (Plch1) or (Plcb1) or (Plcxd2) or (Plcg1) or (Plcg1) or (Plcb1) or (Plce1) or (Plcb2) or (Plcg2)

12. Inositol-1,4,5-trisphosphate 3-kinase
   ATP + 1D-myo-Inositol 1;4;5-trisphosphate -> ADP + H+ + 1D-myo-Inositol 1;3;4;5-tetrakisphosphate  (cytoplasm)
   Genes: (Itpka) or (Itpkc) or (Itpkb)

13. D-myo-Inositol 1,3,4,5-tetrakisphosphate 5-phosphohydrolase
   H2O + 1D-myo-Inositol 1;3;4;5-tetrakisphosphate -> 1D-myo-Inositol 1;3;4-trisphosphate + Phosphate  (cytoplasm)
   Genes: (Inpp5d) or (Synj1) or (Inppl1) or (S0001) or (Synj1) or (S0001) or (Inpp5b) or (Inpp5e) or (Inpp5a)

14. Inositol-1,3,4-trisphosphate 4-phosphatase, EC 3.1.3.66
   H2O + 1D-myo-Inositol 1;3;4-trisphosphate -> 1D-myo-Inositol 1;3-bisphosphate + Phosphate  (cytoplasm)

15. Inositol-1,3-bisphosphate 3-phosphatase, EC 3.1.3.64
   H2O + 1D-myo-Inositol 1;3-bisphosphate -> 1D-myo-Inositol 1-phosphate + Phosphate  (cytoplasm)

16. D-myo-Inositol-1,4,5-trisphosphate 5-phosphohydrolase
   H2O + 1D-myo-Inositol 1;4;5-trisphosphate -> 1D-myo-Inositol 1;4-bisphosphate + Phosphate  (cytoplasm)
   Genes: (Inpp5d) or (Synj1) or (Inppl1) or (S0001) or (Synj1) or (S0001) or (Inpp5b) or (Inpp5e) or (Inpp5a)

17. Phosphatidylinositol-3,4,5-trisphosphate 5-phosphatase
   H2O + phosphatidylinositol-3;4;5-trisphosphate (Homo sapiens) -> phosphatidylinositol-3;4-bisphosphate (Homo sapiens) + Phosphate  (cytoplasm)
   Genes: (Inpp5b) or (S0001) or (Inpp5d) or (Inppl1) or (Synj2) or (Inpp5e) or (Synj1) or (S0001) or (Synj1) or (Inpp5a)

18. Phosphatidylinositol 3,4-bisphosphate 5-kinase
   ATP + phosphatidylinositol-3;4-bisphosphate (Homo sapiens) -> ADP + H+ + phosphatidylinositol-3;4;5-trisphosphate (Homo sapiens)  (cytoplasm)
   Genes: (Pip5k1a) or (Pip5k1c) or (Pip5k1b)

19. Phosphatidylinositol phospholipase C
   H2O + phosphatidylinositol (homo sapiens) -> diacylglycerol (homo sapiens) + H+ + 1D-myo-Inositol 1-phosphate  (cytoplasm)
   Genes: (Plcb1) or (Plcg2) or (S0001) or (Plcz1) or (Plcb2) or (Plcd4) or (Plcg1) or (Plch1) or (Plce1) or (Plcd3) or (Plcb4) or (Plch2) or (Plcb3) or (Plcg1) or (Plcb4) or (Plcxd2) or (Plcb1) or (Plcd1)

20. Phosphatidylinositol-4-phosphate 4-phosphatase, nuclear
   H2O + 1-Phosphatidyl-1D-myo-inositol 4-phosphate (Homo sapiens) -> phosphatidylinositol (homo sapiens) + Phosphate  (nucleus)

21. Phosphatidylinositol 4-kinase, nuclear
   ATP + phosphatidylinositol (homo sapiens) -> ADP + H+ + 1-Phosphatidyl-1D-myo-inositol 4-phosphate (Homo sapiens)  (nucleus)

22. Phosphatidylinositol 4-phosphate phospholipase C, nucleus
   H2O + 1-Phosphatidyl-1D-myo-inositol 4-phosphate (Homo sapiens) -> diacylglycerol (homo sapiens) + H+ + 1D-myo-Inositol 1;4-bisphosphate  (nucleus)
   Genes: (Plcb1) or (Plcb1)

23. Phosphatidylinositol 5-kinase, nuclear
   ATP + phosphatidylinositol (homo sapiens) -> ADP + H+ + 1-Phosphatidyl-1D-myo-inositol 5-phosphate (Homo sapiens)  (nucleus)

24. Phosphatidylinositol-5-phosphate 4-kinase, nuclear
   ATP + 1-Phosphatidyl-1D-myo-inositol 5-phosphate (Homo sapiens) -> ADP + H+ + phosphatidylinositol 4;5-bisphosphate (Homo sapiens)  (nucleus)

25. Phosphatidylinositol phospholipase C, nucleus
   H2O + phosphatidylinositol (homo sapiens) -> diacylglycerol (homo sapiens) + H+ + 1D-myo-Inositol 1-phosphate  (nucleus)
   Genes: (Plcb1) or (Plcb1)

Genes: Miox, Inpp5d, Synj1, Inppl1, S0001, Inpp5b, Inpp5e, Inpp5a, Itpka, Itpkc, Itpkb, Inpp1, Impa1, Impa2, Isyna1, Pten, Synj2, Pip5k1a, Pip5k1c, Pip5k1b, Pik3ca, Pik3r3, Pik3cd, Pik3r1, Pik3cb, Hcst, Pik3cg, Pik3r2, Pik3r5, Plch2, Plcb4, Plcd1, Plcd3, Plcz1, Plcd4, Plcb3, Plch1, Plcb1, Plcxd2, Plcg1, Plce1, Plcb2, Plcg2, Pi4ka, Pi4k2a, Pi4kb

Subsystem: Inositol Phosphate Metabolism